Pathway: Nucleotide metabolism - Aestuariibaculum sp. YM273
KEGG pathway aest01232
Organism: Aestuariibaculum sp. YM273 (Prokaryotes > Bacteria > Bacteroidota > Aestuariibaculum)
The steps and any description are KEGG's general ones. This genome's genes are matched to them by orthology.
Class: Pathway map

Deoxyribonucleotide biosynthesis, ADP/GDP/CDP/UDP => dATP/dGTP/dCTP/dUTP (module M00053, complete in this genome):
1. ADP => dADP. dADP + Thioredoxin disulfide + H2O <=> Thioredoxin + ADP (R02017, EC 1.17.4.1). Catalysed by ribonucleoside-diphosphate reductase alpha chain: RBH94_00620, RBH94_06920; ribonucleoside-diphosphate reductase beta chain: RBH94_06915.
2. dADP <=> dATP. ATP + dADP <=> ADP + dATP (R01137, EC 2.7.4.6). Catalysed by nucleoside-diphosphate kinase: RBH94_10015.
3. New starting compound: GDP => dGDP. dGDP + Thioredoxin disulfide + H2O <=> GDP + Thioredoxin (R02019, EC 1.17.4.1). Catalysed by ribonucleoside-diphosphate reductase alpha chain: RBH94_00620, RBH94_06920; ribonucleoside-diphosphate reductase beta chain: RBH94_06915.
4. dGDP <=> dGTP. ATP + dGDP <=> ADP + dGTP (R01857, EC 2.7.4.6). Catalysed by nucleoside-diphosphate kinase: RBH94_10015.
5. New starting compound: CDP => dCDP. dCDP + Thioredoxin disulfide + H2O <=> Thioredoxin + CDP (R02024, EC 1.17.4.1). Catalysed by ribonucleoside-diphosphate reductase alpha chain: RBH94_00620, RBH94_06920; ribonucleoside-diphosphate reductase beta chain: RBH94_06915.
6. dCDP <=> dCTP. ATP + dCDP <=> ADP + dCTP (R02326, EC 2.7.4.6). Catalysed by nucleoside-diphosphate kinase: RBH94_10015.
7. New starting compound: UDP <=> dUDP. dUDP + Thioredoxin disulfide + H2O <=> Thioredoxin + UDP (R02018, EC 1.17.4.1). Catalysed by ribonucleoside-diphosphate reductase alpha chain: RBH94_00620, RBH94_06920; ribonucleoside-diphosphate reductase beta chain: RBH94_06915.
8. dUDP <=> dUTP. ATP + dUDP <=> ADP + dUTP (R02331, EC 2.7.4.6). Catalysed by nucleoside-diphosphate kinase: RBH94_10015.

Guanine ribonucleotide biosynthesis, IMP => GDP,GTP (module M00050, complete in this genome):
1. IMP => Xanthosine 5'-phosphate. IMP + NAD+ + H2O <=> Xanthosine 5'-phosphate + NADH + H+ (R01130, EC 1.1.1.205). Catalysed by IMP dehydrogenase: guaB (RBH94_01060).
2. Xanthosine 5'-phosphate => GMP. ATP + Xanthosine 5'-phosphate + Ammonia <=> AMP + Diphosphate + GMP (R01230, EC 6.3.5.2). Catalysed by GMP synthase (glutamine-hydrolysing): guaA (RBH94_15695). Alternatively: ATP + Xanthosine 5'-phosphate + L-Glutamine + H2O <=> AMP + Diphosphate + GMP + L-Glutamate (R01231, EC 6.3.5.2). Catalysed by GMP synthase (glutamine-hydrolysing): guaA.
3. GMP <=> GDP. ATP + GMP <=> ADP + GDP (R00332, EC 2.7.4.8). Catalysed by guanylate kinase: gmk (RBH94_06605).
4. GDP <=> GTP. ATP + GDP <=> ADP + GTP (R00330, EC 2.7.4.6). Catalysed by nucleoside-diphosphate kinase: RBH94_10015.

Pyrimidine ribonucleotide biosynthesis, UMP => UDP/UTP,CDP/CTP (module M00052, complete in this genome):
1. UMP <=> UDP. ATP + UMP <=> ADP + UDP (R00158, EC 2.7.4.22). Catalysed by uridylate kinase: pyrH (RBH94_07150).
2. UDP <=> UTP. ATP + UDP <=> ADP + UTP (R00156, EC 2.7.4.6). Catalysed by nucleoside-diphosphate kinase: RBH94_10015.
3. UTP => CTP. ATP + UTP + Ammonia <=> ADP + Orthophosphate + CTP (R00571, EC 6.3.4.2). Catalysed by CTP synthase: RBH94_15675. Alternatively: ATP + UTP + L-Glutamine + H2O <=> ADP + Orthophosphate + CTP + L-Glutamate (R00573, EC 6.3.4.2). Catalysed by CTP synthase: RBH94_15675.
4. CTP <=> CDP. ATP + CDP <=> ADP + CTP (R00570, EC 2.7.4.6). Catalysed by nucleoside-diphosphate kinase: RBH94_10015.

Adenine ribonucleotide biosynthesis, IMP => ADP,ATP (module M00049, complete in this genome):
1. IMP => N6-(1,2-Dicarboxyethyl)-AMP. GTP + IMP + L-Aspartate <=> GDP + Orthophosphate + N6-(1,2-Dicarboxyethyl)-AMP (R01135, EC 6.3.4.4). Catalysed by adenylosuccinate synthase: RBH94_00965.
2. N6-(1,2-Dicarboxyethyl)-AMP => AMP. N6-(1,2-Dicarboxyethyl)-AMP <=> Fumarate + AMP (R01083, EC 4.3.2.2). Catalysed by adenylosuccinate lyase: purB (RBH94_10900).
3. AMP <=> ADP. ATP + AMP <=> 2 ADP (R00127, EC 2.7.4.3). Catalysed by adenylate kinase: RBH94_02880.
4. ADP <=> ATP. ATP + NDP <=> ADP + Nucleoside triphosphate (R00331, EC 2.7.4.6). Catalysed by nucleoside-diphosphate kinase: RBH94_10015.

Pyrimidine deoxyribonucleotide biosynthesis, UDP => dTTP (module M00938, partly present):
1. UDP <=> dUDP. Reaction R02018 (RBH94_00620, RBH94_06920, RBH94_06915), as in step 7 of module M00053.
2. dUDP <=> dUTP. Reaction R02331 (RBH94_10015), as in step 8 of module M00053.
3. dUTP => dUMP. dUTP + H2O <=> dUMP + Diphosphate (R02100, EC 3.6.1.23). Catalysed by dUTP diphosphatase: dut (RBH94_05400).
4. dUMP => dTMP. dUMP + 5,10-Methylenetetrahydrofolate <=> Dihydrofolate + dTMP (R02101, EC 2.1.1.45). Catalysed by thymidylate synthase: RBH94_07710.
5. dTMP => dTDP. Reaction R02094. No gene is listed for this step.
6. dTDP <=> dTTP. ATP + dTDP <=> ADP + dTTP (R02093, EC 2.7.4.6). Catalysed by nucleoside-diphosphate kinase: RBH94_10015.

Guanine ribonucleotide degradation, GMP => Urate (module M00959, partly present):
1. GMP => Guanosine. GMP + H2O <=> Guanosine + Orthophosphate (R01227, EC 3.1.3.5). Catalysed by 5'-nucleotidase: RBH94_16015; 5'/3'-nucleotidase: surE (RBH94_09220).
2. Guanosine <=> Guanine. Guanosine + Orthophosphate <=> Guanine + alpha-D-Ribose 1-phosphate (R02147, EC 2.4.2.1). Catalysed by purine-nucleoside phosphorylase: RBH94_03135; purine-nucleoside phosphorylase: deoD (RBH94_09320); purine/pyrimidine-nucleoside phosphorylase: RBH94_06925.
3. Guanine => Xanthine. Reaction R01676. No gene is listed for this step.
4. Xanthine => Urate. Reaction R02103 or R02107. No gene is listed for this step.

Further reactions:
- IMP => Inosine. IMP + H2O <=> Inosine + Orthophosphate (R01126, EC 3.1.3.5). Catalysed by 5'-nucleotidase: RBH94_16015; 5'/3'-nucleotidase: surE.
- AMP => Adenosine. AMP + H2O <=> Adenosine + Orthophosphate (R00183, EC 3.1.3.5). Catalysed by 5'-nucleotidase: RBH94_16015; 5'/3'-nucleotidase: surE.
- Inosine <=> Hypoxanthine. Inosine + Orthophosphate <=> Hypoxanthine + alpha-D-Ribose 1-phosphate (R01863, EC 2.4.2.1). Catalysed by purine-nucleoside phosphorylase: RBH94_03135; purine-nucleoside phosphorylase: deoD; purine/pyrimidine-nucleoside phosphorylase: RBH94_06925.
- Adenine => Hypoxanthine. Adenine + H2O <=> Hypoxanthine + Ammonia (R01244, EC 3.5.4.2). Catalysed by adenine deaminase: ade (RBH94_15380).
- GMP => IMP. IMP + Ammonia + NADP+ <=> GMP + NADPH + H+ (R01134, EC 1.7.1.7). Catalysed by GMP reductase: RBH94_11335.
- dGTP => Deoxyguanosine. dGTP + H2O <=> Deoxyguanosine + Triphosphate (R01856, EC 3.1.5.1). Catalysed by dGTPase: dgt (RBH94_06960).
- dGMP => Deoxyguanosine. dGMP + H2O <=> Deoxyguanosine + Orthophosphate (R01968, EC 3.1.3.5). Catalysed by 5'-nucleotidase: RBH94_16015; 5'/3'-nucleotidase: surE.
- Deoxyguanosine <=> Guanine. Deoxyguanosine + Orthophosphate <=> Guanine + 2-Deoxy-D-ribose 1-phosphate (R01969, EC 2.4.2.1). Catalysed by purine-nucleoside phosphorylase: RBH94_03135; purine-nucleoside phosphorylase: deoD.
- dGMP <=> dGDP. ATP + dGMP <=> ADP + dGDP (R02090, EC 2.7.4.8). Catalysed by guanylate kinase: gmk.
- Uracil => UMP. UMP + Diphosphate <=> Uracil + 5-Phospho-alpha-D-ribose 1-diphosphate (R00966, EC 2.4.2.9). Catalysed by uracil phosphoribosyltransferase: upp (RBH94_05495); pyrimidine operon attenuation protein / uracil phosphoribosyltransferase: RBH94_00210, pyrR (RBH94_13125).
- UMP => Uridine. UMP + H2O <=> Uridine + Orthophosphate (R00963, EC 3.1.3.5). Catalysed by 5'-nucleotidase: RBH94_16015; 5'/3'-nucleotidase: surE.
- Uridine => UMP. ATP + Uridine <=> ADP + UMP (R00964, EC 2.7.1.48). Catalysed by uridine kinase: udk (RBH94_10140).
- Uridine => UMP. GTP + Uridine <=> GDP + UMP (R00968, EC 2.7.1.48). Catalysed by uridine kinase: udk.
- Uridine <=> Uracil. Uridine + Orthophosphate <=> Uracil + alpha-D-Ribose 1-phosphate (R01876, EC 2.4.2.2, 2.4.2.3). Catalysed by uridine phosphorylase: RBH94_13390; purine/pyrimidine-nucleoside phosphorylase: RBH94_06925.
- CMP => Cytidine. CMP + H2O <=> Cytidine + Orthophosphate (R00511, EC 3.1.3.5). Catalysed by 5'-nucleotidase: RBH94_16015; 5'/3'-nucleotidase: surE.
- Cytidine => CMP. ATP + Cytidine <=> ADP + CMP (R00513, EC 2.7.1.48). Catalysed by uridine kinase: udk.
- CMP <=> CDP. ATP + CMP <=> ADP + CDP (R00512, EC 2.7.4.25). Catalysed by CMP/dCMP kinase: cmk (RBH94_13110).
- Cytidine => CMP. GTP + Cytidine <=> GDP + CMP (R00517, EC 2.7.1.48). Catalysed by uridine kinase: udk.
- Cytidine => Uridine. Cytidine + H2O <=> Uridine + Ammonia (R01878, EC 3.5.4.5). Catalysed by cytidine deaminase: cdd (RBH94_03035).
- Cytidine <=> Cytosine. Cytidine + Orthophosphate <=> Cytosine + alpha-D-Ribose 1-phosphate (R02296, EC 2.4.2.2). Catalysed by purine/pyrimidine-nucleoside phosphorylase: RBH94_06925.
- dCMP => dUMP. dCMP + H2O <=> dUMP + Ammonia (R01663, EC 3.5.4.12). Catalysed by dCMP deaminase: RBH94_06885.
- dUMP => Deoxyuridine. dUMP + H2O <=> Deoxyuridine + Orthophosphate (R02102, EC 3.1.3.5). Catalysed by 5'-nucleotidase: RBH94_16015; 5'/3'-nucleotidase: surE.
- Deoxyuridine => dUMP. ATP + Deoxyuridine <=> ADP + dUMP (R02099, EC 2.7.1.21). Catalysed by thymidine kinase: RBH94_06130.
- dCMP => Deoxycytidine. dCMP + H2O <=> Deoxycytidine + Orthophosphate (R01664, EC 3.1.3.5). Catalysed by 5'-nucleotidase: RBH94_16015; 5'/3'-nucleotidase: surE.
- Deoxycytidine => dCMP. ATP + Deoxycytidine <=> ADP + dCMP (R01666, EC 2.7.1.74). Catalysed by deoxyadenosine/deoxycytidine kinase: RBH94_07795.
- dCMP <=> dCDP. ATP + dCMP <=> ADP + dCDP (R01665, EC 2.7.4.25). Catalysed by CMP/dCMP kinase: cmk.
- Deoxycytidine => Deoxyuridine. Deoxycytidine + H2O <=> Deoxyuridine + Ammonia (R02485, EC 3.5.4.5). Catalysed by cytidine deaminase: cdd.
- dTMP => Thymidine. dTMP + H2O <=> Thymidine + Orthophosphate (R01569, EC 3.1.3.5). Catalysed by 5'-nucleotidase: RBH94_16015; 5'/3'-nucleotidase: surE.
- Thymidine => dTMP. ATP + Thymidine <=> ADP + dTMP (R01567, EC 2.7.1.21). Catalysed by thymidine kinase: RBH94_06130.
- Thymidine <=> Thymine. Thymidine + Orthophosphate <=> Thymine + 2-Deoxy-D-ribose 1-phosphate (R01570, EC 2.4.2.2). Catalysed by purine/pyrimidine-nucleoside phosphorylase: RBH94_06925.
- dTTP => dTMP. dTTP + H2O <=> dTMP + Diphosphate (R11323, EC 3.6.1.-). Catalysed by nucleoside triphosphate pyrophosphatase: RBH94_12410.
- Adenosine <=> Adenine. Adenosine + Orthophosphate <=> Adenine + alpha-D-Ribose 1-phosphate (R01561, EC 2.4.2.1). Catalysed by purine-nucleoside phosphorylase: RBH94_03135; purine-nucleoside phosphorylase: deoD; purine/pyrimidine-nucleoside phosphorylase: RBH94_06925.
- Xanthosine 5'-phosphate => Xanthosine. Xanthosine 5'-phosphate + H2O <=> Xanthosine + Orthophosphate (R02719, EC 3.1.3.5). Catalysed by 5'-nucleotidase: RBH94_16015; 5'/3'-nucleotidase: surE.
- Xanthosine <=> Xanthine. Xanthosine + Orthophosphate <=> Xanthine + alpha-D-Ribose 1-phosphate (R02297, EC 2.4.2.1). Catalysed by purine-nucleoside phosphorylase: RBH94_03135; purine-nucleoside phosphorylase: deoD; purine/pyrimidine-nucleoside phosphorylase: RBH94_06925.
- UTP => UMP. UTP + H2O <=> UMP + Diphosphate (R00662, EC 3.6.1.-). Catalysed by nucleoside triphosphate pyrophosphatase: RBH94_12410.
- CTP => CMP. CTP + H2O <=> CMP + Diphosphate (R00515, EC 3.6.1.-). Catalysed by nucleoside triphosphate pyrophosphatase: RBH94_12410.
- XTP => Xanthosine 5'-phosphate. XTP + H2O <=> Xanthosine 5'-phosphate + Diphosphate (R02720, EC 3.6.1.66). Catalysed by XTP/dITP diphosphohydrolase: RBH94_00950.
- dIDP <=> dITP. ATP + dIDP <=> ADP + dITP (R03530, EC 2.7.4.6). Catalysed by nucleoside-diphosphate kinase: RBH94_10015.
- dITP => 2'-Deoxyinosine 5'-phosphate. dITP + H2O <=> 2'-Deoxyinosine 5'-phosphate + Diphosphate (R03531, EC 3.6.1.66). Catalysed by XTP/dITP diphosphohydrolase: RBH94_00950.
- 2'-Deoxyinosine 5'-phosphate => Deoxyinosine. 2'-Deoxyinosine 5'-phosphate + H2O <=> Deoxyinosine + Orthophosphate (R12958, EC 3.1.3.5). Catalysed by 5'-nucleotidase: RBH94_16015; 5'/3'-nucleotidase: surE.
- Deoxyinosine <=> Hypoxanthine. Deoxyinosine + Orthophosphate <=> Hypoxanthine + 2-Deoxy-D-ribose 1-phosphate (R02748, EC 2.4.2.1). Catalysed by purine-nucleoside phosphorylase: RBH94_03135; purine-nucleoside phosphorylase: deoD.
- IDP <=> ITP. ATP + IDP <=> ADP + ITP (R00722, EC 2.7.4.6). Catalysed by nucleoside-diphosphate kinase: RBH94_10015.
- dAMP <=> dADP. ATP + dAMP <=> ADP + dADP (R01547, EC 2.7.4.3). Catalysed by adenylate kinase: RBH94_02880.
- dAMP => Deoxyadenosine. dAMP + H2O <=> Deoxyadenosine + Orthophosphate (R02088, EC 3.1.3.5). Catalysed by 5'-nucleotidase: RBH94_16015; 5'/3'-nucleotidase: surE.
- Deoxyadenosine => dAMP. ATP + Deoxyadenosine <=> ADP + dAMP (R02089, EC 2.7.1.76). Catalysed by deoxyadenosine/deoxycytidine kinase: RBH94_07795.
- Deoxyadenosine <=> Adenine. Deoxyadenosine + Orthophosphate <=> Adenine + 2-Deoxy-D-ribose 1-phosphate (R02557, EC 2.4.2.1). Catalysed by purine-nucleoside phosphorylase: RBH94_03135; purine-nucleoside phosphorylase: deoD.

Modules complete in this genome:
- Adenine ribonucleotide biosynthesis, IMP => ADP,ATP (M00049)
- Guanine ribonucleotide biosynthesis, IMP => GDP,GTP (M00050)
- Pyrimidine ribonucleotide biosynthesis, UMP => UDP/UTP,CDP/CTP (M00052)
- Deoxyribonucleotide biosynthesis, ADP/GDP/CDP/UDP => dATP/dGTP/dCTP/dUTP (M00053)
